Pathway: Other glycan degradation - Gluconobacter oxydans DSM 3504
KEGG pathway goy00511
Organism: Gluconobacter oxydans DSM 3504 (Prokaryotes > Bacteria > Alphaproteobacteria > Gluconobacter)
Genes are placed on KEGG's reference pathway by orthology. The organism may not use every step.
Class: Metabolism > Glycan biosynthesis and metabolism

[Genes]
* GLS_c06730: beta-N-acetylhexosaminidase [K12373; EC 3.2.1.52]
